EMBL GEMs Lactobacillus amylolyticus L6: Pyrimidine metabolism
Organism: Lactobacillus amylolyticus L6
3 reactions and 2 genes.
The model file names no subsystems; reactions are grouped by the subsystem or pathway that their identifiers have in BiGG, VMH, KEGG or MetaCyc, so a group may be only a fragment of its pathway.

1. DCMP deaminase (DCMPDA), EC 3.5.4.12
   DCMP + H+ + H2O <-> DUMP + Ammonium  (cytosol)
   Genes: WP_080881090.1

2. ITP:cytidine 5'-phosphotransferase (ITCY), EC 2.7.1.48
   Cytidine + ITP -> CMP + H+ + IDP  (cytosol)
   Genes: WP_080881618.1

3. Uridine kinase (ITP:Uridine) (URIK3), EC 2.7.1.48
   ITP + Uridine -> H+ + IDP + UMP  (cytosol)
   Genes: WP_080881618.1